Pseudomonas_aeruginosa_RMI_SEED_model (liaochen1988/Source_code_for_Pseudomonas_Metabolomics_Paper): Aminobenzoate degradation
Organism: Pseudomonas aeruginosa
7 reactions and 8 genes.
The model file names no subsystems; reactions are grouped by the subsystem or pathway that their identifiers have in BiGG, VMH, KEGG or MetaCyc, so a group may be only a fragment of its pathway.

1. 4 aminobenzoate NADH oxygen oxidoreductase 1 hydroxylating decarboxylating, EC 1.14.13.27
   NADH + O2 + 2 H+ + ABEE ⇌ H2O + NAD + CO2 + p-Aminophenol  (cytosol_0)
   Genes: fig|287.6626.peg.945 or fig|287.6626.peg.3147

2. 4 aminobenzoate NADPH oxygen oxidoreductase 1 hydroxylating decarboxylating, EC 1.14.13.27
   NADPH + O2 + 2 H+ + ABEE ⇌ H2O + NADP + CO2 + p-Aminophenol  (cytosol_0)
   Genes: fig|287.6626.peg.945 or fig|287.6626.peg.3147

3. Acylamide aminohydrolase, EC 3.5.1.4
   H2O + Benzamide → NH3 + Benzoate  (cytosol_0)
   Genes: fig|287.6626.peg.1533 or fig|287.6626.peg.1251 or fig|287.6626.peg.1759

4. rxn03721, EC 3.1.8.1
   H2O + DNTP ⇌ H+ + PNP + DETP  (cytosol_0)
   Genes: fig|287.6626.peg.4632

5. rxn03837, EC 3.1.8.1
   H2O + Paraoxon ⇌ H+ + PNP + Diethylphosphoric acid  (cytosol_0)
   Genes: fig|287.6626.peg.4632

6. 4-Nitrophenyl phosphate phosphohydrolase, EC 3.1.3.1, 3.1.3.2, 3.1.3.41
   H2O + 4-Nitrophenyl phosphate → Phosphate + PNP  (cytosol_0)
   Genes: fig|287.6626.peg.1835

7. 4 hydroxybenzoate carboxy lyase phenol forming, EC 4.1.1.61
   H+ + 4-Hydroxybenzoate ⇌ CO2 + Phenol  (cytosol_0)
   Genes: fig|287.6626.peg.5855